One subsystem of blankName (saracardoso/Metabolic_Models), a genome-scale metabolic model of Homo sapiens: 4034 reactions and 586 genes (part 22 of 22).

3914. Transport of Sphingomyelin (D18:1/18:0)
   Sm (D18:1/18:0), Sphingomyelin [cytosol] => Sm (D18:1/18:0), Sphingomyelin [extracellular] Closed in the default model.

3915. Transport of Sphingomyelin (D18:1/18:0), Vescicular
   Sm (D18:1/18:0), Sphingomyelin [extracellular] => Sm (D18:1/18:0), Sphingomyelin [cytosol]
   Evidence: PMID 11581500, 10856719 Closed in the default model.

3916. Transport of Sphingomyelin (D18:1/18:0), Active, EC 3.6.3.44
   ATP [cytosol] + H2O [cytosol] + Sm (D18:1/18:0), Sphingomyelin [cytosol] => ADP [cytosol] + H+ [cytosol] + Pi [cytosol] + Sm (D18:1/18:0), Sphingomyelin [extracellular]
   Genes: ABCB1 or ABCC1 Closed in the default model.

3917. Transport of Sphingomyelin (D18:1/18:1)
   Sm (D18:1/18:1), Sphingomyelin [cytosol] => Sm (D18:1/18:1), Sphingomyelin [extracellular] Closed in the default model.

3918. Transport of Sphingomyelin (D18:1/18:1), Vescicular
   Sm (D18:1/18:1), Sphingomyelin [extracellular] => Sm (D18:1/18:1), Sphingomyelin [cytosol]
   Evidence: PMID 11581500, 10856719 Closed in the default model.

3919. Transport of Sphingomyelin (D18:1/18:1), Active, EC 3.6.3.44
   ATP [cytosol] + H2O [cytosol] + Sm (D18:1/18:1), Sphingomyelin [cytosol] => ADP [cytosol] + H+ [cytosol] + Pi [cytosol] + Sm (D18:1/18:1), Sphingomyelin [extracellular]
   Genes: ABCB1 or ABCC1 Closed in the default model.

3920. Transport of Sphingomyelin (D18:1/20:0)
   Sm (D18:1/20:0), Sphingomyelin [cytosol] => Sm (D18:1/20:0), Sphingomyelin [extracellular] Closed in the default model.

3921. Transport of Sphingomyelin (D18:1/20:0), Vescicular
   Sm (D18:1/20:0), Sphingomyelin [extracellular] => Sm (D18:1/20:0), Sphingomyelin [cytosol]
   Evidence: PMID 11581500, 10856719 Closed in the default model.

3922. Transport of Sphingomyelin (D18:1/20:0), Active, EC 3.6.3.44
   ATP [cytosol] + H2O [cytosol] + Sm (D18:1/20:0), Sphingomyelin [cytosol] => ADP [cytosol] + H+ [cytosol] + Pi [cytosol] + Sm (D18:1/20:0), Sphingomyelin [extracellular]
   Genes: ABCB1 or ABCC1 Closed in the default model.

3923. Transport of Sphingomyelin (D18:1/20:1)
   Sm (D18:1/20:1), Sphingomyelin [cytosol] => Sm (D18:1/20:1), Sphingomyelin [extracellular] Closed in the default model.

3924. Transport of Sphingomyelin (D18:1/20:1), Vescicular
   Sm (D18:1/20:1), Sphingomyelin [extracellular] => Sm (D18:1/20:1), Sphingomyelin [cytosol]
   Evidence: PMID 11581500, 10856719 Closed in the default model.

3925. Transport of Sphingomyelin (D18:1/20:1), Active, EC 3.6.3.44
   ATP [cytosol] + H2O [cytosol] + Sm (D18:1/20:1), Sphingomyelin [cytosol] => ADP [cytosol] + H+ [cytosol] + Pi [cytosol] + Sm (D18:1/20:1), Sphingomyelin [extracellular]
   Genes: ABCB1 or ABCC1 Closed in the default model.

3926. Transport of Sphingomyelin (D18:1/21:0)
   Sm (D18:1/21:0), Sphingomyelin [cytosol] => Sm (D18:1/21:0), Sphingomyelin [extracellular] Closed in the default model.

3927. Transport of Sphingomyelin (D18:1/21:0), Vescicular
   Sm (D18:1/21:0), Sphingomyelin [extracellular] => Sm (D18:1/21:0), Sphingomyelin [cytosol]
   Evidence: PMID 11581500, 10856719 Closed in the default model.

3928. Transport of Sphingomyelin (D18:1/21:0), Active, EC 3.6.3.44
   ATP [cytosol] + H2O [cytosol] + Sm (D18:1/21:0), Sphingomyelin [cytosol] => ADP [cytosol] + H+ [cytosol] + Pi [cytosol] + Sm (D18:1/21:0), Sphingomyelin [extracellular]
   Genes: ABCB1 or ABCC1 Closed in the default model.

3929. Transport of Sphingomyelin (D18:1/22:0)
   Sm (D18:1/22:0), Sphingomyelin [cytosol] => Sm (D18:1/22:0), Sphingomyelin [extracellular] Closed in the default model.

3930. Transport of Sphingomyelin (D18:1/22:0), Vescicular Transport
   Sm (D18:1/22:0), Sphingomyelin [extracellular] => Sm (D18:1/22:0), Sphingomyelin [cytosol]
   Evidence: PMID 11581500, 10856719 Closed in the default model.

3931. Transport of Sphingomyelin (D18:1/22:0), Active Transport, EC 3.6.3.44
   ATP [cytosol] + H2O [cytosol] + Sm (D18:1/22:0), Sphingomyelin [cytosol] => ADP [cytosol] + H+ [cytosol] + Pi [cytosol] + Sm (D18:1/22:0), Sphingomyelin [extracellular]
   Genes: ABCB1 or ABCC1 Closed in the default model.

3932. Transport of Sphingomyelin (D18:1/22:1), EC 2.3.1.13
   Sm (D18:1/22:1), Sphingomyelin [cytosol] => Sm (D18:1/22:1), Sphingomyelin [extracellular] Closed in the default model.

3933. Transport of Sphingomyelin (D18:1/22:1), Vescicular
   Sm (D18:1/22:1), Sphingomyelin [extracellular] => Sm (D18:1/22:1), Sphingomyelin [cytosol]
   Evidence: PMID 11581500, 10856719 Closed in the default model.

3934. Transport of Sphingomyelin (D18:1/22:1), Active, EC 3.6.3.44
   ATP [cytosol] + H2O [cytosol] + Sm (D18:1/22:1), Sphingomyelin [cytosol] => ADP [cytosol] + H+ [cytosol] + Pi [cytosol] + Sm (D18:1/22:1), Sphingomyelin [extracellular]
   Genes: ABCB1 or ABCC1 Closed in the default model.

3935. Transport of Sphingomyelin (D18:1/23:0)
   Sm (D18:1/23:0), Sphingomyelin [cytosol] => Sm (D18:1/23:0), Sphingomyelin [extracellular] Closed in the default model.

3936. Transport of Sphingomyelin (D18:1/23:0), Vescicular
   Sm (D18:1/23:0), Sphingomyelin [extracellular] => Sm (D18:1/23:0), Sphingomyelin [cytosol]
   Evidence: PMID 11581500, 10856719 Closed in the default model.

3937. Transport of Sphingomyelin (D18:1/23:0), Active, EC 3.6.3.44
   ATP [cytosol] + H2O [cytosol] + Sm (D18:1/23:0), Sphingomyelin [cytosol] => ADP [cytosol] + H+ [cytosol] + Pi [cytosol] + Sm (D18:1/23:0), Sphingomyelin [extracellular]
   Genes: ABCB1 or ABCC1 Closed in the default model.

3938. Transport of Sphingomyelin (D18:0/24:0)
   Sm (D18:0/24:0), Sphingomyelin [cytosol] => Sm (D18:0/24:0), Sphingomyelin [extracellular] Closed in the default model.

3939. Transport of Sphingomyelin (D18:0/24:0), Vescicular Transport
   Sm (D18:0/24:0), Sphingomyelin [extracellular] => Sm (D18:0/24:0), Sphingomyelin [cytosol]
   Evidence: PMID 11581500, 10856719 Closed in the default model.

3940. Transport of Sphingomyelin (D18:0/24:0), Active Transport, EC 3.6.3.44
   ATP [cytosol] + H2O [cytosol] + Sm (D18:0/24:0), Sphingomyelin [cytosol] => ADP [cytosol] + H+ [cytosol] + Pi [cytosol] + Sm (D18:0/24:0), Sphingomyelin [extracellular]
   Genes: ABCB1 or ABCC1 Closed in the default model.

3941. Transport of Sphingomyelin (D18:0/25:0)
   Sm (D18:0/25:0), Sphingomyelin [cytosol] => Sm (D18:0/25:0), Sphingomyelin [extracellular] Closed in the default model.

3942. Transport of Sphingomyelin (D18:0/25:0), Vescicular Transport
   Sm (D18:0/25:0), Sphingomyelin [extracellular] => Sm (D18:0/25:0), Sphingomyelin [cytosol]
   Evidence: PMID 11581500, 10856719 Closed in the default model.

3943. Transport of Sphingomyelin (D18:0/25:0), Active Transport, EC 3.6.3.44
   ATP [cytosol] + H2O [cytosol] + Sm (D18:0/25:0), Sphingomyelin [cytosol] => ADP [cytosol] + H+ [cytosol] + Pi [cytosol] + Sm (D18:0/25:0), Sphingomyelin [extracellular]
   Genes: ABCB1 or ABCC1 Closed in the default model.

3944. Transport of 2-Hydroxy-Isocaproate, Extracellular, Uptake, EC 3.6.3.44
   2-Hydroxy-Isocaproate [extracellular] => 2-Hydroxy-Isocaproate [cytosol] Closed in the default model.

3945. Transport of 2-Hydroxy-Isocaproate, Extracellular, Secretion
   2-Hydroxy-Isocaproate [cytosol] => 2-Hydroxy-Isocaproate [extracellular] Closed in the default model.

3946. Facilitated Diffusion via Aquaporin into Extracellular Space, EC 3.6.3.44
   methylamine [cytosol] <=> methylamine [extracellular]
   Genes: AQP8
   Evidence: PMID 15948717

3947. Transport via Proton Antiport (Ammonium Transporter Rh Type C Or Type B) into Extracellular Space
   H+ [cytosol] + methylamine [extracellular] => H+ [extracellular] + methylamine [cytosol]
   Genes: RHBG or RHCG Closed in the default model.

3948. Uptake via Octn2 Transporter into Extracellular Space
   Na+ [extracellular] + hexadecenoylcarnitine(9) [extracellular] => hexadecenoylcarnitine(9) [cytosol] + Na+ [cytosol]
   Genes: SLC1A5 or SLC22A5
   Evidence: PMID 9685390, 11306651 Closed in the default model.

3949. Passive Diffusion into Extracellular Space
   hexadecenoylcarnitine(9) [cytosol] <=> hexadecenoylcarnitine(9) [extracellular]
   Evidence: PMID 26037250

3950. Transport As Vitamin D
   calcitriol [extracellular] => calcitriol [cytosol]
   Genes: NPC1L1 or SCARB1 or CD36

3951. Assumed Passive Diffusion into Extracellular Space
   calcitriol [cytosol] => calcitriol [extracellular] Closed in the default model.

3952. Transport of Apo B, Extracellular
   apoB100 [cytosol] => apoB100 [extracellular] Closed in the default model.

3953. Transport of Apo B, Extracellular
   apoB100 [extracellular] => apoB100 [cytosol] Closed in the default model.

3954. Transport of Apo C1, Extracellular
   apoC1 [cytosol] => apoC1 [extracellular]

3955. Transport of Apo C1, Extracellular
   apoC1 [extracellular] => apoC1 [cytosol] Closed in the default model.

3956. Transport of Apo C2, Extracellular
   apoC2 [cytosol] => apoC2 [extracellular] Closed in the default model.

3957. Transport of Apo C2, Extracellular
   apoC2 [extracellular] => apoC2 [cytosol] Closed in the default model.

3958. Transport of Apo C3, Extracellular
   apoC3 [cytosol] => apoC3 [extracellular] Closed in the default model.

3959. Transport of Apo C3, Extracellular
   apoC3 [extracellular] => apoC3 [cytosol] Closed in the default model.

3960. Transport of Apo E, Extracellular
   apoE [cytosol] => apoE [extracellular]

3961. Transport of Apo E, Extracellular
   apoE [extracellular] => apoE [cytosol] Closed in the default model.

3962. 12-Dehydrocholic acid ABC bile acid transporter
   ATP [cytosol] + H2O [cytosol] + 12-Dehydrocholic acid; 12-Oxodeoxycholic acid; 12oxo-3alpha,7alpha-Dihydroxy-5beta-cholan-24-oic acid [cytosol] => ADP [cytosol] + H+ [cytosol] + Pi [cytosol] + 12-Dehydrocholic acid; 12-Oxodeoxycholic acid; 12oxo-3alpha,7alpha-Dihydroxy-5beta-cholan-24-oic acid [extracellular]
   Genes: ABCC2 or ABCB11 or ABCC3 or ABCC4
   Evidence: PMID 25210150, 26579438, 23506869 Closed in the default model.

3963. 12-Dehydrocholic acid transport via bicarbonate countertransport
   HCO3- [cytosol] + 12-Dehydrocholic acid; 12-Oxodeoxycholic acid; 12oxo-3alpha,7alpha-Dihydroxy-5beta-cholan-24-oic acid [extracellular] => HCO3- [extracellular] + 12-Dehydrocholic acid; 12-Oxodeoxycholic acid; 12oxo-3alpha,7alpha-Dihydroxy-5beta-cholan-24-oic acid [cytosol]
   Genes: SLCO1B3 or SLCO1B1 or SLC51A or SLC51B
   Evidence: PMID 25210150, 26579438 Closed in the default model.

3964. 12-Dehydrocholic acid transport via sodium cotransport
   2 Na+ [extracellular] + 12-Dehydrocholic acid; 12-Oxodeoxycholic acid; 12oxo-3alpha,7alpha-Dihydroxy-5beta-cholan-24-oic acid [extracellular] => 2 Na+ [cytosol] + 12-Dehydrocholic acid; 12-Oxodeoxycholic acid; 12oxo-3alpha,7alpha-Dihydroxy-5beta-cholan-24-oic acid [cytosol]
   Genes: SLC10A1 or SLC10A2
   Evidence: PMID 25210150, 26579438 Closed in the default model.

3965. 3-Dehydrochenodeoxycholic acid ABC bile acid transporter
   ATP [cytosol] + H2O [cytosol] + 3-Dehydrochenodeoxychollyc acid; 7oxo-3alpha-hydroxy-5beta-cholan-24-oic acid [cytosol] => ADP [cytosol] + H+ [cytosol] + Pi [cytosol] + 3-Dehydrochenodeoxychollyc acid; 7oxo-3alpha-hydroxy-5beta-cholan-24-oic acid [extracellular]
   Genes: ABCC2 or ABCB11 or ABCC3 or ABCC4
   Evidence: PMID 25210150, 26579438, 23506869 Closed in the default model.

3966. 3-Dehydrochenodeoxycholic acid transport via bicarbonate countertransport
   HCO3- [cytosol] + 3-Dehydrochenodeoxychollyc acid; 7oxo-3alpha-hydroxy-5beta-cholan-24-oic acid [extracellular] => HCO3- [extracellular] + 3-Dehydrochenodeoxychollyc acid; 7oxo-3alpha-hydroxy-5beta-cholan-24-oic acid [cytosol]
   Genes: SLCO1B3 or SLCO1B1 or SLC51A or SLC51B
   Evidence: PMID 25210150, 26579438 Closed in the default model.

3967. 3-Dehydrochenodeoxycholic acid transport via sodium cotransport
   2 Na+ [extracellular] + 3-Dehydrochenodeoxychollyc acid; 7oxo-3alpha-hydroxy-5beta-cholan-24-oic acid [extracellular] => 2 Na+ [cytosol] + 3-Dehydrochenodeoxychollyc acid; 7oxo-3alpha-hydroxy-5beta-cholan-24-oic acid [cytosol]
   Genes: SLC10A1 or SLC10A2
   Evidence: PMID 25210150, 26579438 Closed in the default model.

3968. 3-Dehydrocholic acid  ABC bile acid transporter
   ATP [cytosol] + H2O [cytosol] + 3-Dehydrocholic acid; 3oxo-7alpha,12alpha-Dihydroxy-5beta-cholan-24-oic acid [cytosol] => ADP [cytosol] + H+ [cytosol] + Pi [cytosol] + 3-Dehydrocholic acid; 3oxo-7alpha,12alpha-Dihydroxy-5beta-cholan-24-oic acid [extracellular]
   Genes: ABCC2 or ABCB11 or ABCC3 or ABCC4
   Evidence: PMID 25210150, 26579438, 23506869 Closed in the default model.

3969. 3-Dehydrocholic acid  transport via bicarbonate countertransport
   HCO3- [cytosol] + 3-Dehydrocholic acid; 3oxo-7alpha,12alpha-Dihydroxy-5beta-cholan-24-oic acid [extracellular] => HCO3- [extracellular] + 3-Dehydrocholic acid; 3oxo-7alpha,12alpha-Dihydroxy-5beta-cholan-24-oic acid [cytosol]
   Genes: SLCO1B3 or SLCO1B1 or SLC51A or SLC51B
   Evidence: PMID 25210150, 26579438 Closed in the default model.

3970. 3-Dehydrocholic acid  transport via sodium cotransport
   2 Na+ [extracellular] + 3-Dehydrocholic acid; 3oxo-7alpha,12alpha-Dihydroxy-5beta-cholan-24-oic acid [extracellular] => 2 Na+ [cytosol] + 3-Dehydrocholic acid; 3oxo-7alpha,12alpha-Dihydroxy-5beta-cholan-24-oic acid [cytosol]
   Genes: SLC10A1 or SLC10A2
   Evidence: PMID 25210150, 26579438 Closed in the default model.

3971. 3-dehydro-deoxycholic acid ABC bile acid transporter
   ATP [cytosol] + H2O [cytosol] + 3-dehydro-Deoxycholate [cytosol] => ADP [cytosol] + H+ [cytosol] + Pi [cytosol] + 3-dehydro-Deoxycholate [extracellular]
   Genes: ABCC2 or ABCB11 or ABCC3
   Evidence: PMID 25210150, 26579438 Closed in the default model.

3972. 3-dehydro-deoxycholic acid transport via bicarbonate countertransport
   HCO3- [cytosol] + 3-dehydro-Deoxycholate [extracellular] => HCO3- [extracellular] + 3-dehydro-Deoxycholate [cytosol]
   Genes: SLCO1B3 or SLCO1B1 or SLC51A or SLC51B
   Evidence: PMID 25210150, 26579438 Closed in the default model.

3973. 3-dehydro-deoxycholic acid transport via sodium cotransport
   2 Na+ [extracellular] + 3-dehydro-Deoxycholate [extracellular] => 2 Na+ [cytosol] + 3-dehydro-Deoxycholate [cytosol]
   Genes: SLC10A1 or SLC10A2
   Evidence: PMID 25210150, 26579438 Closed in the default model.

3974. 3-dehydro-lithocholic acid ABC bile acid transporter
   ATP [cytosol] + H2O [cytosol] + 3-dehydro-Lithocholate [cytosol] => ADP [cytosol] + H+ [cytosol] + Pi [cytosol] + 3-dehydro-Lithocholate [extracellular]
   Genes: ABCC2 or ABCB11 or ABCC3
   Evidence: PMID 25210150, 26579438 Closed in the default model.

3975. 3-dehydro-lithocholic acid transport via bicarbonate countertransport
   HCO3- [cytosol] + 3-dehydro-Lithocholate [extracellular] => HCO3- [extracellular] + 3-dehydro-Lithocholate [cytosol]
   Genes: SLCO1B3 or SLCO1B1 or SLC51A or SLC51B
   Evidence: PMID 25210150, 26579438 Closed in the default model.

3976. 3-dehydro-lithocholic acid transport via sodium cotransport
   2 Na+ [extracellular] + 3-dehydro-Lithocholate [extracellular] => 2 Na+ [cytosol] + 3-dehydro-Lithocholate [cytosol]
   Genes: SLC10A1 or SLC10A2
   Evidence: PMID 25210150, 26579438 Closed in the default model.

3977. 7-Dehydrochenodeoxycholic acid ABC bile acid transporter
   ATP [cytosol] + H2O [cytosol] + 7-Dehydrochenodeoxycholic acid; 7oxo-3alpha-hydroxy-5beta-cholan-24-oic acid [cytosol] => ADP [cytosol] + H+ [cytosol] + Pi [cytosol] + 7-Dehydrochenodeoxycholic acid; 7oxo-3alpha-hydroxy-5beta-cholan-24-oic acid [extracellular]
   Genes: ABCC2 or ABCB11 or ABCC3 or ABCC4
   Evidence: PMID 25210150, 26579438, 23506869 Closed in the default model.

3978. 7-Dehydrochenodeoxycholic acid transport via bicarbonate countertransport
   HCO3- [cytosol] + 7-Dehydrochenodeoxycholic acid; 7oxo-3alpha-hydroxy-5beta-cholan-24-oic acid [extracellular] => HCO3- [extracellular] + 7-Dehydrochenodeoxycholic acid; 7oxo-3alpha-hydroxy-5beta-cholan-24-oic acid [cytosol]
   Genes: SLCO1B3 or SLCO1B1 or SLC51A or SLC51B
   Evidence: PMID 25210150, 26579438 Closed in the default model.

3979. 7-Dehydrochenodeoxycholic acid transport via sodium cotransport
   2 Na+ [extracellular] + 7-Dehydrochenodeoxycholic acid; 7oxo-3alpha-hydroxy-5beta-cholan-24-oic acid [extracellular] => 2 Na+ [cytosol] + 7-Dehydrochenodeoxycholic acid; 7oxo-3alpha-hydroxy-5beta-cholan-24-oic acid [cytosol]
   Genes: SLC10A1 or SLC10A2
   Evidence: PMID 25210150, 26579438 Closed in the default model.

3980. 7-Dehydrocholic acid ABC bile acid transporter
   ATP [cytosol] + H2O [cytosol] + 7-Dehydrocholic acid; 7-Oxodeoxycholic acid; 7oxo-3alpha,12alpha-Dihydroxy-5beta-cholan-24-oic acid [cytosol] => ADP [cytosol] + H+ [cytosol] + Pi [cytosol] + 7-Dehydrocholic acid; 7-Oxodeoxycholic acid; 7oxo-3alpha,12alpha-Dihydroxy-5beta-cholan-24-oic acid [extracellular]
   Genes: ABCC2 or ABCB11 or ABCC3 or ABCC4
   Evidence: PMID 25210150, 26579438, 23506869 Closed in the default model.

3981. 7-Dehydrocholic acid transport via bicarbonate countertransport
   HCO3- [cytosol] + 7-Dehydrocholic acid; 7-Oxodeoxycholic acid; 7oxo-3alpha,12alpha-Dihydroxy-5beta-cholan-24-oic acid [extracellular] => HCO3- [extracellular] + 7-Dehydrocholic acid; 7-Oxodeoxycholic acid; 7oxo-3alpha,12alpha-Dihydroxy-5beta-cholan-24-oic acid [cytosol]
   Genes: SLCO1B3 or SLCO1B1 or SLC51A or SLC51B
   Evidence: PMID 25210150, 26579438 Closed in the default model.

3982. 7-Dehydrocholic acid transport via sodium cotransport
   2 Na+ [extracellular] + 7-Dehydrocholic acid; 7-Oxodeoxycholic acid; 7oxo-3alpha,12alpha-Dihydroxy-5beta-cholan-24-oic acid [extracellular] => 2 Na+ [cytosol] + 7-Dehydrocholic acid; 7-Oxodeoxycholic acid; 7oxo-3alpha,12alpha-Dihydroxy-5beta-cholan-24-oic acid [cytosol]
   Genes: SLC10A1 or SLC10A2
   Evidence: PMID 25210150, 26579438 Closed in the default model.

3983. Cholic acid 3-sulfate ABC bile acid transporter
   ATP [cytosol] + H2O [cytosol] + Cholic acid 3-sulfate [cytosol] => ADP [cytosol] + H+ [cytosol] + Pi [cytosol] + Cholic acid 3-sulfate [extracellular]
   Genes: ABCC2 or ABCC3 or ABCG2 or ABCC4
   Evidence: PMID 19131563, 25210150 Closed in the default model.

3984. Cholic acid 3-sulfate transport via bicarbonate countertransport
   HCO3- [cytosol] + Cholic acid 3-sulfate [extracellular] => HCO3- [extracellular] + Cholic acid 3-sulfate [cytosol]
   Genes: SLCO1B3 or SLCO1B1
   Evidence: PMID 19131563 Closed in the default model.

3985. Coprostanol ABC bile acid transporter
   ATP [cytosol] + H2O [cytosol] + Coprostanol [cytosol] => ADP [cytosol] + H+ [cytosol] + Pi [cytosol] + Coprostanol [extracellular]
   Genes: ABCC2 or ABCB11 or ABCC3 or ABCC4
   Evidence: PMID 25210150, 26579438, 23506869 Closed in the default model.

3986. Coprostanol transport via bicarbonate countertransport
   HCO3- [cytosol] + Coprostanol [extracellular] => HCO3- [extracellular] + Coprostanol [cytosol]
   Genes: SLCO1B3 or SLCO1B1 or SLC51A or SLC51B
   Evidence: PMID 25210150, 26579438 Closed in the default model.

3987. Coprostanol transport via sodium cotransport
   2 Na+ [extracellular] + Coprostanol [extracellular] => 2 Na+ [cytosol] + Coprostanol [cytosol]
   Genes: SLC10A1 or SLC10A2
   Evidence: PMID 25210150, 26579438 Closed in the default model.

3988. Deoxycholic acid 3-sulfate ABC bile acid transporter
   ATP [cytosol] + H2O [cytosol] + Deoxycholic acid 3-sulfate [cytosol] => ADP [cytosol] + H+ [cytosol] + Pi [cytosol] + Deoxycholic acid 3-sulfate [extracellular]
   Genes: ABCC2 or ABCC3 or ABCG2 or ABCC4
   Evidence: PMID 19131563, 25210150 Closed in the default model.

3989. Deoxycholic acid 3-sulfate transport via bicarbonate countertransport
   HCO3- [cytosol] + Deoxycholic acid 3-sulfate [extracellular] => HCO3- [extracellular] + Deoxycholic acid 3-sulfate [cytosol]
   Genes: SLCO1B3 or SLCO1B1
   Evidence: PMID 19131563 Closed in the default model.

3990. Glycocholic acid 3-sulfate ABC bile acid transporter
   ATP [cytosol] + H2O [cytosol] + Glycocholic acid 3-sulfate [cytosol] => ADP [cytosol] + H+ [cytosol] + Pi [cytosol] + Glycocholic acid 3-sulfate [extracellular]
   Genes: ABCC2 or ABCC3 or ABCG2 or ABCC4
   Evidence: PMID 19131563, 25210150 Closed in the default model.

3991. Glycocholic acid 3-sulfate transport via bicarbonate countertransport
   HCO3- [cytosol] + Glycocholic acid 3-sulfate [extracellular] => HCO3- [extracellular] + Glycocholic acid 3-sulfate [cytosol]
   Genes: SLCO1B3 or SLCO1B1
   Evidence: PMID 19131563 Closed in the default model.

3992. Glycochenodeoxycholic acid 3-sulfate ABC bile acid transporter
   ATP [cytosol] + H2O [cytosol] + Glycochenodeoxycholic acid 3-sulfate [cytosol] => ADP [cytosol] + H+ [cytosol] + Pi [cytosol] + Glycochenodeoxycholic acid 3-sulfate [extracellular]
   Genes: ABCC2 or ABCC3 or ABCG2 or ABCC4
   Evidence: PMID 19131563, 25210150 Closed in the default model.

3993. Glycochenodeoxycholic acid 3-sulfate via bicarbonate countertransport
   HCO3- [cytosol] + Glycochenodeoxycholic acid 3-sulfate [extracellular] => HCO3- [extracellular] + Glycochenodeoxycholic acid 3-sulfate [cytosol]
   Genes: SLCO1B3 or SLCO1B1
   Evidence: PMID 19131563 Closed in the default model.

3994. Glycodeoxycholic acid 3-sulfate ABC bile acid transporter
   ATP [cytosol] + H2O [cytosol] + Glycodeoxycholic acid 3-sulfate [cytosol] => ADP [cytosol] + H+ [cytosol] + Pi [cytosol] + Glycodeoxycholic acid 3-sulfate [extracellular]
   Genes: ABCC2 or ABCC3 or ABCG2 or ABCC4
   Evidence: PMID 19131563, 25210150 Closed in the default model.

3995. Glycodeoxycholic acid 3-sulfate via bicarbonate countertransport
   HCO3- [cytosol] + Glycodeoxycholic acid 3-sulfate [extracellular] => HCO3- [extracellular] + Glycodeoxycholic acid 3-sulfate [cytosol]
   Genes: SLCO1B3 or SLCO1B1
   Evidence: PMID 19131563 Closed in the default model.

3996. Glycoursodeoxycholic acid 3-sulfate ABC bile acid transporter
   ATP [cytosol] + H2O [cytosol] + Glycoursodeoxycholic acid 3-sulfate [cytosol] => ADP [cytosol] + H+ [cytosol] + Pi [cytosol] + Glycoursodeoxycholic acid 3-sulfate [extracellular]
   Genes: ABCC2 or ABCC3 or ABCG2 or ABCC4
   Evidence: PMID 19131563, 25210150 Closed in the default model.

3997. Glycoursodeoxycholic acid 3-sulfate via bicarbonate countertransport
   HCO3- [cytosol] + Glycoursodeoxycholic acid 3-sulfate [extracellular] => HCO3- [extracellular] + Glycoursodeoxycholic acid 3-sulfate [cytosol]
   Genes: SLCO1B3 or SLCO1B1
   Evidence: PMID 19131563 Closed in the default model.

3998. hyocholic acid ABC bile acid transporter
   ATP [cytosol] + H2O [cytosol] + Hyocholic acid; gamma-Muricholate [cytosol] => ADP [cytosol] + H+ [cytosol] + Pi [cytosol] + Hyocholic acid; gamma-Muricholate [extracellular]
   Genes: ABCC2 or ABCB11 or ABCC3
   Evidence: PMID 25210150, 26579438 Closed in the default model.

3999. hyocholic acid transport via bicarbonate countertransport
   HCO3- [cytosol] + Hyocholic acid; gamma-Muricholate [extracellular] => HCO3- [extracellular] + Hyocholic acid; gamma-Muricholate [cytosol]
   Genes: SLCO1B3 or SLCO1B1 or SLC51A or SLC51B
   Evidence: PMID 25210150, 26579438 Closed in the default model.

4000. Bile salt transport (hyocholic acid)
   Hyocholic acid; gamma-Muricholate [cytosol] => Hyocholic acid; gamma-Muricholate [endoplasmic reticulum]
   Evidence: PMID 15975683 Closed in the default model.

4001. hyocholic acid transport via sodium cotransport
   2 Na+ [extracellular] + Hyocholic acid; gamma-Muricholate [extracellular] => 2 Na+ [cytosol] + Hyocholic acid; gamma-Muricholate [cytosol]
   Genes: SLC10A1 or SLC10A2
   Evidence: PMID 25210150, 26579438 Closed in the default model.

4002. Isochenodeoxycholic acid ABC bile acid transporter
   ATP [cytosol] + H2O [cytosol] + Isochenodeoxycholic acid; 3beta,7alpha-Dihydroxy-5beta-cholanic acid [cytosol] => ADP [cytosol] + H+ [cytosol] + Pi [cytosol] + Isochenodeoxycholic acid; 3beta,7alpha-Dihydroxy-5beta-cholanic acid [extracellular]
   Genes: ABCC2 or ABCB11 or ABCC3 or ABCC4
   Evidence: PMID 25210150, 26579438, 23506869 Closed in the default model.

4003. Isochenodeoxycholic acid transport via bicarbonate countertransport
   HCO3- [cytosol] + Isochenodeoxycholic acid; 3beta,7alpha-Dihydroxy-5beta-cholanic acid [extracellular] => HCO3- [extracellular] + Isochenodeoxycholic acid; 3beta,7alpha-Dihydroxy-5beta-cholanic acid [cytosol]
   Genes: SLCO1B3 or SLCO1B1 or SLC51A or SLC51B
   Evidence: PMID 25210150, 26579438 Closed in the default model.

4004. Isochenodeoxycholic acid transport via sodium cotransport
   2 Na+ [extracellular] + Isochenodeoxycholic acid; 3beta,7alpha-Dihydroxy-5beta-cholanic acid [extracellular] => 2 Na+ [cytosol] + Isochenodeoxycholic acid; 3beta,7alpha-Dihydroxy-5beta-cholanic acid [cytosol]
   Genes: SLC10A1 or SLC10A2
   Evidence: PMID 25210150, 26579438 Closed in the default model.

4005. Isocholic acid ABC bile acid transporter
   ATP [cytosol] + H2O [cytosol] + Isochenodeoxycholic acid; 3beta,7alpha,12alpha-Trihydroxy-5beta-cholanic acid [cytosol] => ADP [cytosol] + H+ [cytosol] + Pi [cytosol] + Isochenodeoxycholic acid; 3beta,7alpha,12alpha-Trihydroxy-5beta-cholanic acid [extracellular]
   Genes: ABCC2 or ABCB11 or ABCC3 or ABCC4
   Evidence: PMID 25210150, 26579438, 23506869 Closed in the default model.

4006. Isocholic acid transport via bicarbonate countertransport
   HCO3- [cytosol] + Isochenodeoxycholic acid; 3beta,7alpha,12alpha-Trihydroxy-5beta-cholanic acid [extracellular] => HCO3- [extracellular] + Isochenodeoxycholic acid; 3beta,7alpha,12alpha-Trihydroxy-5beta-cholanic acid [cytosol]
   Genes: SLCO1B3 or SLCO1B1 or SLC51A or SLC51B
   Evidence: PMID 25210150, 26579438 Closed in the default model.

4007. Isocholic acid transport via sodium cotransport
   2 Na+ [extracellular] + Isochenodeoxycholic acid; 3beta,7alpha,12alpha-Trihydroxy-5beta-cholanic acid [extracellular] => 2 Na+ [cytosol] + Isochenodeoxycholic acid; 3beta,7alpha,12alpha-Trihydroxy-5beta-cholanic acid [cytosol]
   Genes: SLC10A1 or SLC10A2
   Evidence: PMID 25210150, 26579438 Closed in the default model.

4008. Lithocholic acid 3-sulfate ABC bile acid transporter
   ATP [cytosol] + H2O [cytosol] + Lithocholic acid 3-sulfate [cytosol] => ADP [cytosol] + H+ [cytosol] + Pi [cytosol] + Lithocholic acid 3-sulfate [extracellular]
   Genes: ABCC2 or ABCC3 or ABCG2 or ABCC4
   Evidence: PMID 19131563, 25210150 Closed in the default model.

4009. Lithocholic acid 3-sulfate transport via bicarbonate countertransport
   HCO3- [cytosol] + Lithocholic acid 3-sulfate [extracellular] => HCO3- [extracellular] + Lithocholic acid 3-sulfate [cytosol]
   Genes: SLCO1B3 or SLCO1B1
   Evidence: PMID 19131563 Closed in the default model.

4010. Taurocholic acid 3-sulfate ABC bile acid transporter
   ATP [cytosol] + H2O [cytosol] + Taurocholic acid 3-sulfate [cytosol] => ADP [cytosol] + H+ [cytosol] + Pi [cytosol] + Taurocholic acid 3-sulfate [extracellular]
   Genes: ABCC2 or ABCC3 or ABCG2 or ABCC4
   Evidence: PMID 19131563, 25210150 Closed in the default model.

4011. Taurocholic acid 3-sulfate transport via bicarbonate countertransport
   HCO3- [cytosol] + Taurocholic acid 3-sulfate [extracellular] => HCO3- [extracellular] + Taurocholic acid 3-sulfate [cytosol]
   Genes: SLCO1B3 or SLCO1B1
   Evidence: PMID 19131563 Closed in the default model.

4012. Taurochenodeoxycholic acid 3-sulfate ABC bile acid transporter
   ATP [cytosol] + H2O [cytosol] + Taurochenodeoxycholic acid 3-sulfate [cytosol] => ADP [cytosol] + H+ [cytosol] + Pi [cytosol] + Taurochenodeoxycholic acid 3-sulfate [extracellular]
   Genes: ABCC2 or ABCC3 or ABCG2 or ABCC4
   Evidence: PMID 19131563, 25210150 Closed in the default model.

4013. Taurochenodeoxycholic acid 3-sulfate transport via bicarbonate countertransport
   HCO3- [cytosol] + Taurochenodeoxycholic acid 3-sulfate [extracellular] => HCO3- [extracellular] + Taurochenodeoxycholic acid 3-sulfate [cytosol]
   Genes: SLCO1B3 or SLCO1B1
   Evidence: PMID 19131563 Closed in the default model.

4014. Taurodeoxycholic acid 3-sulfate ABC bile acid transporter
   ATP [cytosol] + H2O [cytosol] + Taurodeoxycholic acid 3-sulfate [cytosol] => ADP [cytosol] + H+ [cytosol] + Pi [cytosol] + Taurodeoxycholic acid 3-sulfate [extracellular]
   Genes: ABCC2 or ABCC3 or ABCG2 or ABCC4
   Evidence: PMID 19131563, 25210150 Closed in the default model.

4015. Taurodeoxycholic acid 3-sulfate transport via bicarbonate countertransport
   HCO3- [cytosol] + Taurodeoxycholic acid 3-sulfate [extracellular] => HCO3- [extracellular] + Taurodeoxycholic acid 3-sulfate [cytosol]
   Genes: SLCO1B3 or SLCO1B1
   Evidence: PMID 19131563 Closed in the default model.

4016. taurohyocholic acid ABC bile acid transporter
   ATP [cytosol] + H2O [cytosol] + Taurohyocholic acid; N-(3alpha,6alpha,7alpha-Trihydroxy-5beta-cholan-24-oyl)taurine [cytosol] => ADP [cytosol] + H+ [cytosol] + Pi [cytosol] + Taurohyocholic acid; N-(3alpha,6alpha,7alpha-Trihydroxy-5beta-cholan-24-oyl)taurine [extracellular]
   Genes: ABCC2 or ABCB11 or ABCC3
   Evidence: PMID 25210150, 26579438 Closed in the default model.

4017. taurohyocholic acid transport via bicarbonate countertransport
   HCO3- [cytosol] + Taurohyocholic acid; N-(3alpha,6alpha,7alpha-Trihydroxy-5beta-cholan-24-oyl)taurine [extracellular] => HCO3- [extracellular] + Taurohyocholic acid; N-(3alpha,6alpha,7alpha-Trihydroxy-5beta-cholan-24-oyl)taurine [cytosol]
   Genes: SLCO1B3 or SLCO1B1 or SLC51A or SLC51B
   Evidence: PMID 25210150, 26579438 Closed in the default model.

4018. taurohyocholic acid transport via sodium cotransport
   2 Na+ [extracellular] + Taurohyocholic acid; N-(3alpha,6alpha,7alpha-Trihydroxy-5beta-cholan-24-oyl)taurine [extracellular] => 2 Na+ [cytosol] + Taurohyocholic acid; N-(3alpha,6alpha,7alpha-Trihydroxy-5beta-cholan-24-oyl)taurine [cytosol]
   Genes: SLC10A1 or SLC10A2
   Evidence: PMID 25210150, 26579438 Closed in the default model.

4019. Tauroursodeoxycholic acid 3-sulfate ABC bile acid transporter
   ATP [cytosol] + H2O [cytosol] + Tauroursodeoxycholic acid 3-sulfate [cytosol] => ADP [cytosol] + H+ [cytosol] + Pi [cytosol] + Tauroursodeoxycholic acid 3-sulfate [extracellular]
   Genes: ABCC2 or ABCC3 or ABCG2 or ABCC4
   Evidence: PMID 19131563, 25210150 Closed in the default model.

4020. Tauroursodeoxycholic acid 3-sulfate transport via bicarbonate countertransport
   HCO3- [cytosol] + Tauroursodeoxycholic acid 3-sulfate [extracellular] => HCO3- [extracellular] + Tauroursodeoxycholic acid 3-sulfate [cytosol]
   Genes: SLCO1B3 or SLCO1B1
   Evidence: PMID 19131563 Closed in the default model.

4021. Ursocholic acid ABC bile acid transporter
   ATP [cytosol] + H2O [cytosol] + Ursocholic acid; 3alpha,7beta,12alpha-Trihydroxy-5beta-cholan-24-oic acid; 3alpha,7beta,12alpha-Trihydroxy-5beta-cholanic acid; 7beta-Hydroxyisocholic acid; 7-Epicholic acid [cytosol] => ADP [cytosol] + H+ [cytosol] + Pi [cytosol] + Ursocholic acid; 3alpha,7beta,12alpha-Trihydroxy-5beta-cholan-24-oic acid; 3alpha,7beta,12alpha-Trihydroxy-5beta-cholanic acid; 7beta-Hydroxyisocholic acid; 7-Epicholic acid [extracellular]
   Genes: ABCC2 or ABCB11 or ABCC3 or ABCC4
   Evidence: PMID 25210150, 26579438, 23506869 Closed in the default model.

4022. Ursocholic acid transport via bicarbonate countertransport
   HCO3- [cytosol] + Ursocholic acid; 3alpha,7beta,12alpha-Trihydroxy-5beta-cholan-24-oic acid; 3alpha,7beta,12alpha-Trihydroxy-5beta-cholanic acid; 7beta-Hydroxyisocholic acid; 7-Epicholic acid [extracellular] => HCO3- [extracellular] + Ursocholic acid; 3alpha,7beta,12alpha-Trihydroxy-5beta-cholan-24-oic acid; 3alpha,7beta,12alpha-Trihydroxy-5beta-cholanic acid; 7beta-Hydroxyisocholic acid; 7-Epicholic acid [cytosol]
   Genes: SLCO1B3 or SLCO1B1 or SLC51A or SLC51B
   Evidence: PMID 25210150, 26579438 Closed in the default model.

4023. Ursocholic acid transport via sodium cotransport
   2 Na+ [extracellular] + Ursocholic acid; 3alpha,7beta,12alpha-Trihydroxy-5beta-cholan-24-oic acid; 3alpha,7beta,12alpha-Trihydroxy-5beta-cholanic acid; 7beta-Hydroxyisocholic acid; 7-Epicholic acid [extracellular] => 2 Na+ [cytosol] + Ursocholic acid; 3alpha,7beta,12alpha-Trihydroxy-5beta-cholan-24-oic acid; 3alpha,7beta,12alpha-Trihydroxy-5beta-cholanic acid; 7beta-Hydroxyisocholic acid; 7-Epicholic acid [cytosol]
   Genes: SLC10A1 or SLC10A2
   Evidence: PMID 25210150, 26579438 Closed in the default model.

4024. Ursodeoxycholic acid 3-sulfate ABC bile acid transporter
   ATP [cytosol] + H2O [cytosol] + Ursodeoxycholic acid 3-sulfate [cytosol] => ADP [cytosol] + H+ [cytosol] + Pi [cytosol] + Ursodeoxycholic acid 3-sulfate [extracellular]
   Genes: ABCC2 or ABCC3 or ABCG2 or ABCC4
   Evidence: PMID 19131563, 25210150

4025. Ursodeoxycholic acid 3-sulfate transport via bicarbonate countertransport
   HCO3- [cytosol] + Ursodeoxycholic acid 3-sulfate [extracellular] => HCO3- [extracellular] + Ursodeoxycholic acid 3-sulfate [cytosol]
   Genes: SLCO1B3 or SLCO1B1
   Evidence: PMID 19131563 Closed in the default model.

4026. MAR10082
   ATP [cytosol] + H2O [cytosol] + omega-muricholic acid [cytosol] => ADP [cytosol] + H+ [cytosol] + Pi [cytosol] + omega-muricholic acid [extracellular]
   Genes: ABCB11 or ABCC3
   Evidence: PMID 17404808, 19498215 Closed in the default model.

4027. MAR10118
   2 Na+ [extracellular] + omega-muricholic acid [extracellular] => 2 Na+ [cytosol] + omega-muricholic acid [cytosol]
   Genes: SLC10A1
   Evidence: PMID 17404808, 19498215 Closed in the default model.

4028. MAR10103
   ATP [cytosol] + H2O [cytosol] + hyocholic acid [cytosol] => ADP [cytosol] + H+ [cytosol] + Pi [cytosol] + hyocholic acid [extracellular]
   Genes: ABCB11 or ABCC3
   Evidence: PMID 17404808, 19498215 Closed in the default model.

4029. MAR10119
   2 Na+ [extracellular] + hyocholic acid [extracellular] => 2 Na+ [cytosol] + hyocholic acid [cytosol]
   Genes: SLC10A1
   Evidence: PMID 17404808, 19498215 Closed in the default model.

4030. MAR10110
   ATP [cytosol] + H2O [cytosol] + dehydrocholic acid [cytosol] => ADP [cytosol] + H+ [cytosol] + Pi [cytosol] + dehydrocholic acid [extracellular]
   Genes: ABCB11 or ABCC3
   Evidence: PMID 17404808, 19498215 Closed in the default model.

4031. MAR10120
   2 Na+ [extracellular] + dehydrocholic acid [extracellular] => 2 Na+ [cytosol] + dehydrocholic acid [cytosol]
   Genes: SLC10A1
   Evidence: PMID 17404808, 19498215 Closed in the default model.

4032. MAR10125
   ATP [cytosol] + H2O [cytosol] + tauro-hyodeoxycholic acid [cytosol] => ADP [cytosol] + H+ [cytosol] + Pi [cytosol] + tauro-hyodeoxycholic acid [extracellular]
   Genes: ABCB11 or ABCC3
   Evidence: PMID 17404808, 19498215 Closed in the default model.

4033. MAR10127
   2 Na+ [extracellular] + tauro-hyodeoxycholic acid [extracellular] => 2 Na+ [cytosol] + tauro-hyodeoxycholic acid [cytosol]
   Genes: SLC10A1
   Evidence: PMID 17404808, 19498215 Closed in the default model.

Boundary reactions, extracellular, both ways: lathosterol.

Subsystem: Transport reactions